Lysine metabolism in Homo sapiens
Subsystem of blankName (saracardoso/Metabolic_Models), a genome-scale metabolic model of Homo sapiens. It holds 37 reactions and 46 genes.

1. MAR04239, EC 1.2.4.2
   2-oxoadipate + CoA + NAD+ => CO2 + glutaryl-CoA + NADH  (mitochondria)
   Genes: DLD and OGDH and DLST
   Evidence: PMID 10676873
   Rhea 30796, 30795; KEGG R01933; MetaNetX MNXR94818

2. Acyl Coenzyme A Dehydrogenase for Glutaryl Coenzyme A, Forming Trans-Delta-2-Glutaryl Coenzyme A
   FAD + glutaryl-CoA => FADH2 + Trans-Delta-2-Glutaryl Coenzyme A  (mitochondria)
   Evidence: PMID 16573641, 18348873, 16111821

3. Acyl Coenzyme A Dehydrogenase for Glutaryl Coenzyme A, Forming 3-Hydroxy-Glutaryl Coenzyme A
   H2O + Trans-Delta-2-Glutaryl Coenzyme A => 3-Hydroxy-Glutaryl Coenzyme A  (mitochondria)
   Evidence: PMID 16573641, 18348873, 16111821

4. Formation of 3-Hydroxy-Glutarate
   H2O + 3-Hydroxy-Glutaryl Coenzyme A => CoA + H+ + 3-Hydroxy-Glutarate  (mitochondria)
   Evidence: PMID 16573641, 18348873, 16111821

5. Formation of Glutaconyl Coenzyme A
   FAD + glutaryl-CoA => FADH2 + Glutaconyl Coenzyme A  (mitochondria)
   Evidence: PMID 16573641, 18348873, 16111821, 15922108 Closed in the default model.

6. Formation of Glutaconic Acid
   H2O + Glutaconyl Coenzyme A => CoA + H+ + Glutaconate  (mitochondria)
   Evidence: PMID 16573641, 18348873, 16111821, 15922108 Closed in the default model.

7. MAR04596, EC 2.6.1.39
   2-oxoadipate + glutamate <=> AKG + L-2-aminoadipate  (cytosol)
   Genes: AADAT
   Evidence: PMID 8087205
   KEGG R01939; MetaNetX MNXR95160

8. MAR06979, EC 1.14.11.8
   AKG + N6,N6,N6-trimethyl-L-lysine + O2 => 3-hydroxy-N6,N6,N6-trimethyl-L-lysine + CO2 + succinate  (cytosol)
   Genes: TMLHE
   KEGG R03451; MetaNetX MNXR108181

9. MAR06980, EC 2.1.2.1
   3-hydroxy-N6,N6,N6-trimethyl-L-lysine + H+ => 4-trimethylammoniobutanal + glycine  (cytosol)
   Genes: SHMT2
   MetaNetX MNXR100143

10. MAR06981, EC 1.2.1.47
   4-trimethylammoniobutanal + H2O + NAD+ => gamma-butyrobetaine + 2 H+ + NADH  (cytosol)
   Genes: ALDH9A1
   KEGG R03283; MetaNetX MNXR108074

11. MAR06982, EC 1.4.11.1
   AKG + gamma-butyrobetaine + O2 => CO2 + L-carnitine + succinate  (cytosol)
   Genes: BBOX1
   KEGG R02397; MetaNetX MNXR96215 Closed in the default model.

12. MAR04599, EC 1.2.4.2
   2-oxoadipate + H+ + lipoamide => CO2 + S-glutaryldihydrolipoamide  (mitochondria)
   Genes: OGDH or DHTKD1 or OGDHL
   Evidence: PMID 10676873
   KEGG R01940; MetaNetX MNXR102246, MNXR107241 Closed in the default model.

13. MAR06415, EC 2.3.1.61
   CoA + S-glutaryldihydrolipoamide => dihydrolipoamide + glutaryl-CoA  (mitochondria)
   Genes: DLST
   Evidence: PMID 9620315
   KEGG R02571; MetaNetX MNXR100213, MNXR107586 Closed in the default model.

14. MAR04740, EC 1.14.17.1
   1-piperideine-6-carboxylate + H+ + H2O => 2-aminoadipate 6-semialdehyde  (cytosol)
   Evidence: PMID 3443096, 3443096, 7759508, 7759508, 9763470, 3443096, 7759508, 3443096, 9763470, 7759508, 3443096, 9763470, 7759508, 9763470, 3443096, 9763470, 7759508, 3443096, 3443096, 9763470, 7759508, 9763470, 7759508, 3443096, 9763470, 7759508, 3443096, 9763470, 7759508, 9763470
   KEGG R02317; MetaNetX MNXR95152 Closed in the default model.

15. MAR04737, EC 1.2.1.31
   2-aminoadipate 6-semialdehyde + H2O + NAD+ => 2 H+ + L-2-aminoadipate + NADH  (cytosol)
   Genes: ALDH7A1
   Evidence: PMID 2160277
   KEGG R03102; MetaNetX MNXR95158

16. MAR08017
   H2O + lysine + O2 => 6-amino-2-oxohexanoate + H+ + H2O2 + NH3  (peroxisome)
   KEGG R00447; MetaNetX MNXR101262

17. MAR08018
   6-amino-2-oxohexanoate => delta1-piperideine-2-carboxylate + H2O  (peroxisome)
   KEGG R04175; MetaNetX MNXR95853

18. MAR08019
   delta1-piperideine-2-carboxylate + H+ + NADH => L-pipecolate + NAD+  (peroxisome)
   KEGG R02201; MetaNetX MNXR94712

19. MAR08021, EC 1.5.3.1, 1.5.3.7
   L-pipecolate + O2 => 1-piperideine-6-carboxylate + H+ + H2O2  (peroxisome)
   Genes: PIPOX
   KEGG R02204; MetaNetX MNXR101132 Closed in the default model.

20. MAR08025, EC 2.1.1.43
   [protein]-L-lysine + SAM => H+ + histone-N6-methyl-L-lysine + SAH  (nucleus)
   Genes: (KMT2C and KMT2B) or (KMT2C and KMT2D) or KMT2E or SETD1A or SUV39H1 or DOT1L or EZH2 or EZH1 or NSD2 or KMT5B or ASH1L or KMT2A or KMT5C or SETDB2 or SETD1B or SETDB1 or SETD7 or NSD3 or SUV39H2 or NSD1 or SETMAR or EHMT1 or SETD2 or KMT5A or EHMT2
   MetaNetX MNXR101259

21. MAR08026, EC 2.1.1.43
   histone-N6-methyl-L-lysine + SAM => [protein]-N6,N6-dimethyl-L-lysine + H+ + SAH  (nucleus)
   Genes: (KMT2C and KMT2B) or (KMT2C and KMT2D) or KMT2E or SETD1A or SUV39H1 or DOT1L or EZH2 or EZH1 or NSD2 or KMT5B or ASH1L or KMT2A or KMT5C or SETDB2 or SETD1B or SETDB1 or SETD7 or NSD3 or SUV39H2 or NSD1 or SETMAR or EHMT1 or SETD2 or KMT5A or EHMT2
   MetaNetX MNXR101260

22. MAR08027, EC 2.1.1.43
   [protein]-N6,N6-dimethyl-L-lysine + SAM => [protein]-N6,N6,N6-trimethyl-L-lysine + H+ + SAH  (nucleus)
   Genes: (KMT2C and KMT2B) or (KMT2C and KMT2D) or KMT2E or SETD1A or SUV39H1 or DOT1L or EZH2 or EZH1 or NSD2 or KMT5B or ASH1L or KMT2A or KMT5C or SETDB2 or SETD1B or SETDB1 or SETD7 or NSD3 or SUV39H2 or NSD1 or SETMAR or EHMT1 or SETD2 or KMT5A or EHMT2
   KEGG R04867; MetaNetX MNXR101261

23. MAR08029, EC 3.4.21.89, 3.4.-.-
   [protein]-N6,N6,N6-trimethyl-L-lysine + H2O => H+ + N6,N6,N6-trimethyl-L-lysine + [protein]  (endoplasmic reticulum)
   Genes: SPCS1 and SPCS2 and SPCS3 and SEC11A and SEC11C
   MetaNetX MNXR103039

24. Hydroxylation of 2-Oxoadipate, EC 1.1.1.172
   2-oxoadipate + H+ + NADH => NAD+ + 2-Hydroxyadipic Acid  (cytosol)
   Evidence: PMID 21962087 Closed in the default model.

25. Hydrolysis of Acetyl-Lysine, EC 3.5.1.17
   H2O + Acetyl-L-Lysine => acetate + lysine  (cytosol)
   Evidence: PMID 21962087 Closed in the default model.

26. MAR06974
   [protein] + lysine => [protein]-L-lysine + H2O  (cytosol)

27. MAR06975, EC 2.1.1.43
   [protein]-L-lysine + SAM => [protein]-N6-methyl-L-lysine + H+ + SAH  (cytosol)
   Genes: (KMT2C and KMT2B) or (KMT2C and KMT2D) or KMT2E or SETD1A or SUV39H1 or DOT1L or NSD2 or KMT5B or ASH1L or KMT2A or KMT5C or SETDB2 or SETD1B or SETDB1 or SETD7 or NSD3 or SUV39H2 or NSD1 or SETMAR or EHMT1 or SETD2 or KMT5A or SMYD3 or EHMT2
   KEGG R03875; MetaNetX MNXR108494

28. MAR06976, EC 2.1.1.43
   [protein]-N6-methyl-L-lysine + SAM => [protein]-N6,N6-dimethyl-L-lysine + H+ + SAH  (cytosol)
   Genes: (KMT2C and KMT2B) or (KMT2C and KMT2D) or KMT2E or SETD1A or SUV39H1 or DOT1L or NSD2 or KMT5B or ASH1L or KMT2A or KMT5C or SETDB2 or SETD1B or SETDB1 or SETD7 or NSD3 or SUV39H2 or NSD1 or SETMAR or EHMT1 or SETD2 or KMT5A or SMYD3 or EHMT2
   KEGG R04866; MetaNetX MNXR109175

29. MAR06977, EC 2.1.1.43
   [protein]-N6,N6-dimethyl-L-lysine + SAM => [protein]-N6,N6,N6-trimethyl-L-lysine + H+ + SAH  (cytosol)
   Genes: (KMT2C and KMT2B) or (KMT2C and KMT2D) or KMT2E or SETD1A or SUV39H1 or DOT1L or NSD2 or KMT5B or ASH1L or KMT2A or KMT5C or SETDB2 or SETD1B or SETDB1 or SETD7 or NSD3 or SUV39H2 or NSD1 or SETMAR or EHMT1 or SETD2 or KMT5A or SMYD3 or EHMT2
   KEGG R04867; MetaNetX MNXR109176

30. MAR06978, EC 3.4.21.89, 3.4.-.-
   [protein]-N6,N6,N6-trimethyl-L-lysine + H2O => [protein] + H+ + N6,N6,N6-trimethyl-L-lysine  (cytosol)
   Genes: SPCS1 and SPCS2 and SPCS3 and SEC11A and SEC11C
   KEGG R04313; MetaNetX MNXR108803

31. Formation of Homocitrulline, EC 2.1.3.8
   carbamoyl-phosphate + lysine <=> H+ + Pi + Homocitrulline  (cytosol)
   Evidence: PMID 21962087

32. Acetylation of Lysine
   acetyl-CoA + lysine => CoA + H+ + Acetyl-L-Lysine  (mitochondria)
   Evidence: PMID 21962087 Closed in the default model.

33. MAR04288, EC 1.5.1.8
   AKG + H+ + lysine + NADPH => H2O + NADP+ + saccharopine  (mitochondria)
   Genes: AASS
   KEGG R00716; MetaNetX MNXR104238 Closed in the default model.

34. MAR04667, EC 1.5.1.9
   H2O + NAD+ + saccharopine => 2-aminoadipate 6-semialdehyde + glutamate + H+ + NADH  (mitochondria)
   Genes: AASS or SCCPDH
   Evidence: PMID 235294, 4774398
   KEGG R02313; MetaNetX MNXR105347 Closed in the default model.

35. MAR04739, EC 1.2.1.31
   2-aminoadipate 6-semialdehyde + H2O + NAD+ => 2 H+ + L-2-aminoadipate + NADH  (mitochondria)
   Genes: ALDH7A1
   KEGG R03102; MetaNetX MNXR95158 Closed in the default model.

36. MAR04597, EC 2.6.1.39
   2-oxoadipate + glutamate => AKG + L-2-aminoadipate  (mitochondria)
   Genes: AADAT
   Evidence: PMID 8087205
   KEGG R01939; MetaNetX MNXR95160 Closed in the default model.

37. MAR04668, EC 1.5.1.10
   H2O + NADP+ + saccharopine => 2-aminoadipate 6-semialdehyde + glutamate + H+ + NADPH  (mitochondria)
   Genes: AASS
   Evidence: PMID 2117549
   KEGG R02315; MetaNetX MNXR104236 Closed in the default model.